Pyrimidine metabolism in an organism or community that the file does not name
Subsystem of Mergem of Mus musculus translated to metanetx (mergem v1.1.0) (natJimenez/eukaryo_methods), a genome-scale metabolic model of an organism or community that the file does not name. It holds 9 reactions and 9 genes.
The model file names no subsystems; reactions are grouped by the subsystem or pathway that their identifiers have in BiGG, VMH, KEGG or MetaCyc, so a group may be only a fragment of its pathway.

reaction | equation | compartment | EC | gene rule | PMID
MNXR97047~: Cytidylate kinase (CMP),nuclear | ATP + Cytidine 5'-Monophosphate <-> ADP + Cytidine-5'-DIphosphate | nucleus | 2.7.4.14, 2.7.4.25 | 100758717 | -
MNXR97817~: Deoxyuridine kinase (ATP:Deoxyuridine), mitochondrial | ATP + Deoxyuridine -> ADP + Deoxyuridine-5'-Monophosphate + H+ | mitochondrion | 2.7.1.145, 2.7.1.21 | 100766785 | -
MNXR97822: DUTP diphosphatase | Deoxyuridine-5'-Triphosphate + H2O -> Deoxyuridine-5'-Monophosphate + H+ + Diphosphate | mitochondrion | 3.6.1.-, 3.6.1.23, 3.6.1.9 | (100761578) or (100768122) | -
MNXR97822~: DUTP diphosphatase, nuclear | Deoxyuridine-5'-Triphosphate + H2O -> Deoxyuridine-5'-Monophosphate + H+ + Diphosphate | nucleus | 3.6.1.-, 3.6.1.23, 3.6.1.9 | 100761578 | -
MNXR104885: Thymidine kinase (ATP:thymidine) | ATP + Thymidine -> ADP + Deoxythymidine-5'-Phosphate + H+ | mitochondrion | 2.7.1.145, 2.7.1.21 | 100766785 | -
MNXR97821: DUTP:cytidine 5'-phosphotransferase | Cytidine + Deoxyuridine-5'-Triphosphate <-> Cytidine 5'-Monophosphate + Deoxyuridine-5'-Diphosphate + H+ | cytoplasm | 2.7.1.48 | (100754740) or (100760992) | -
MNXR190954: DUTP:uridine 5'-phosphotransferase | Deoxyuridine-5'-Triphosphate + Uridine <-> Deoxyuridine-5'-Diphosphate + H+ + Uridine-5'-Monophosphate | cytoplasm | 2.7.1.48 | (100754740) or (100760992) or (100763963) | -
MNXR94723: 2',3'-Cyclic-Nucleotide 3'-Phosphodiesterase | 2,3-Cyclic Uridine-5'-Monophosphate + H2O <-> 3-Uridine-5'-Monophosphate + H+ | extracellular | 3.1.4.16 | 100753220 | -
MNXR97185: DCMP deaminase | Deoxycytidylic Acid + H2O + H+ <-> Deoxyuridine-5'-Monophosphate + Ammonium | cytoplasm | 3.5.4.12 | 100751791 | -